One subsystem of unknown_taxon_SEED_model (freiburgermsu/CommScores), a genome-scale metabolic model of an organism or community that the file does not name: 13 reactions and 23 genes.
The model file names no subsystems; reactions are grouped by the subsystem or pathway that their identifiers have in BiGG, VMH, KEGG or MetaCyc, so a group may be only a fragment of its pathway.

1. pyridoxine 5'-phosphate synthase, EC 2.6.99.2
   1-deoxy-D-xylulose5-phosphate + 3-Amino-2-oxopropyl phosphate → 2 H2O + Phosphate + H+ + Pyridoxine phosphate  (cytosol)
   Genes: BI_S3_assembly.RAST.CDS.3562 or BI_S3_assembly.RAST.CDS.3562_mRNA

2. Pyridoxine 5-phosphate:oxygen oxidoreductase (deaminating), EC 1.4.3.5
   O2 + Pyridoxine phosphate → Pyridoxal phosphate + H2O2  (cytosol)
   Genes: BI_S3_assembly.RAST.CDS.1134 or BI_S3_assembly.RAST.CDS.1134_mRNA

3. pyridoxal-5'-phosphate phosphohydrolase, EC 3.1.3.74
   H2O + Pyridoxal phosphate → Phosphate + Pyridoxal  (cytosol)
   Genes: (BI_S3_assembly.RAST.CDS.4261 or BI_S3_assembly.RAST.CDS.4261_mRNA) and BI_S3_assembly.RAST.CDS.412 and (BI_S3_assembly.RAST.CDS.109 or BI_S3_assembly.RAST.CDS.109_mRNA)

4. Pyridoxine:NADP+ 4-oxidoreductase, EC 1.1.1.65
   NADP + Pyridoxol ⇌ NADPH + H+ + Pyridoxal  (cytosol)
   Genes: BI_S3_assembly.RAST.CDS.3323 or BI_S3_assembly.RAST.CDS.3323_mRNA

5. ATP:pyridoxal 5'-phosphotransferase, EC 2.7.1.35
   ATP + Pyridoxal → ADP + Pyridoxal phosphate + H+  (cytosol)
   Genes: BI_S3_assembly.RAST.CDS.3707 or BI_S3_assembly.RAST.CDS.3707_mRNA

6. D-erythrose 4-phosphate:NAD+ oxidoreductase, EC 1.2.1.72
   H2O + NAD + D-Erythrose4-phosphate → NADH + 2 H+ + 4-Phosphoerythronate  (cytosol)
   Genes: BI_S3_assembly.RAST.CDS.2291 or BI_S3_assembly.RAST.CDS.2291_mRNA

7. 4-phospho-D-erythronate:NAD+ 2-oxidoreductase, EC 1.1.1.290
   NAD + 4-Phosphoerythronate ⇌ NADH + H+ + 2-Oxo-3-hydroxy-4-phosphobutanoate  (cytosol)
   Genes: BI_S3_assembly.RAST.CDS.4312 or BI_S3_assembly.RAST.CDS.4312_mRNA

8. O-Phospho-4-hydroxy-L-threonine:2-oxoglutarate aminotransferase, EC 2.6.1.52
   2-Oxoglutarate + 4-(Phosphonooxy)-threonine ⇌ L-Glutamate + 2-Oxo-3-hydroxy-4-phosphobutanoate  (cytosol)
   Genes: BI_S3_assembly.RAST.CDS.715 or BI_S3_assembly.RAST.CDS.715_mRNA

9. NAD-dependent threonine 4-phosphate dehydrogenase, EC 1.1.1.262
   NAD + 4-(Phosphonooxy)-threonine ⇌ NADH + H+ + 2-Amino-3-oxo-4-phosphonooxybutyrate  (cytosol)
   Genes: BI_S3_assembly.RAST.CDS.3170 or BI_S3_assembly.RAST.CDS.3170_mRNA

10. O-Phospho-4-hydroxy-L-threonine phospho-lyase (adding water), EC 4.2.3.1
   H2O + 4-(Phosphonooxy)-threonine → Phosphate + 4-Hydroxy-L-threonine  (cytosol)
   Genes: BI_S3_assembly.RAST.CDS.3128 or BI_S3_assembly.RAST.CDS.3128_mRNA

11. ATP pyridoxine 5 phosphotransferase, EC 2.7.1.-, 2.7.1.35
   ATP + Pyridoxol → ADP + H+ + Pyridoxine phosphate  (cytosol)
   Genes: BI_S3_assembly.RAST.CDS.3707 or BI_S3_assembly.RAST.CDS.3707_mRNA

12. ATP:pyridoxal 5'-phosphotransferase, EC 2.7.1.35
   ATP + PM → ADP + H+ + Pyridoxamine phosphate  (cytosol)
   Genes: BI_S3_assembly.RAST.CDS.3707 or BI_S3_assembly.RAST.CDS.3707_mRNA

13. Pyridoxamine-5'-phosphate:oxygen oxidoreductase (deaminating), EC 1.4.3.5
   H2O + O2 + Pyridoxamine phosphate → NH3 + Pyridoxal phosphate + H2O2  (cytosol)
   Genes: BI_S3_assembly.RAST.CDS.1134 or BI_S3_assembly.RAST.CDS.1134_mRNA

Subsystem: Vitamin B6 metabolism